One subsystem of Phenylobacterium-zucineum (paromita98/RECONSTRUCTION-OF-GENOME-SCALE-METABOLIC-MODEL), a genome-scale metabolic model of Phenylobacterium zucineum: 5 reactions and 3 genes.

1. GTP 7,8-8,9-dihydrolase, EC 3.5.4.16
   H2O + GTP → 2 H+ + Formate + 7,8-Dihydroneopterin 3'-triphosphate  (cytosol)
   Genes: NC_011143_1_140865_140305 or NC_011144_1_3545016_3545573 or NC_011144_1_424130_423582

2. formamidopyrimidine nucleoside triphosphate amidohydrolase, EC 3.5.4.16
   H2O + Formamidopyrimidine nucleoside triphosphate ⇌ H+ + Formate + 2,5-Diaminopyrimidine nucleoside triphosphate  (cytosol)
   Genes: NC_011143_1_140865_140305 or NC_011144_1_3545016_3545573 or NC_011144_1_424130_423582

3. 2,5-Diaminopyrimidine nucleoside triphosphate mutase, EC 3.5.4.16
   2,5-Diaminopyrimidine nucleoside triphosphate ⇌ 2,5-Diamino-6-(5'-triphosphoryl-3',4'-trihydroxy-2'-oxopentyl)- amino-4-oxopyrimidine  (cytosol)
   Genes: NC_011143_1_140865_140305 or NC_011144_1_3545016_3545573 or NC_011144_1_424130_423582

4. 2-Amino-4-hydroxy-6-(erythro-1,2,3-trihydroxypropyl) dihydropteridine triphosphate hydrolase, EC 3.5.4.16
   2,5-Diamino-6-(5'-triphosphoryl-3',4'-trihydroxy-2'-oxopentyl)- amino-4-oxopyrimidine → H2O + 7,8-Dihydroneopterin 3'-triphosphate  (cytosol)
   Genes: NC_011143_1_140865_140305 or NC_011144_1_3545016_3545573 or NC_011144_1_424130_423582

5. GTP 8,9-hydrolase, EC 3.5.4.16
   H2O + GTP → H+ + Formamidopyrimidine nucleoside triphosphate  (cytosol)
   Genes: NC_011143_1_140865_140305 or NC_011144_1_3545016_3545573 or NC_011144_1_424130_423582

Subsystem: 6-hydroxymethyl-dihydropterin diphosphate biosynthesis IV (Plasmodium)